De Novo Triacylglycerol Biosynthesis TG(20:1(11Z)/24:0/18:3(9Z,12Z,15Z)) (PW173312)

Organism: Rattus norvegicus
Category: Metabolic
Propagated by homology from PW023546

Reactions among these elements:
1. Dihydroxyacetone phosphate + NADH => Glycerol 3-phosphate + NAD; catalyst: Glycerol-3-phosphate dehydrogenase [NAD(+)], cytoplasmic
2. Gondoyl-CoA + Glycerol 3-phosphate => Coenzyme A + LysoPA(20:1(11Z)/0:0); catalyst: Glycerol-3-phosphate acyltransferase (Gpat2)
3. LysoPA(20:1(11Z)/0:0) + Tetracosanoyl-CoA   => Coenzyme A + PA(20:1(11Z)/24:0); catalyst: 1-Acyl-sn-glycerol-3-phosphate acyltransferase
4. PA(20:1(11Z)/24:0) + Water => DG(20:1(11Z)/24:0/0:0) + Phosphate; catalyst: Phosphatidate phosphatase
5. DG(20:1(11Z)/24:0/0:0) + α-Linolenoyl-CoA => TG(20:1(11Z)/24:0/18:3(9Z,12Z,15Z)) + Coenzyme A; catalyst: Diacylglycerol O-acyltransferase

Proteins:
Glycerol-3-phosphate dehydrogenase [NAD(+)], cytoplasmic (Gpd1, Q5I0F4)

Metabolites:
Coenzyme A; DG(20:1(11Z)/24:0/0:0); Dihydroxyacetone phosphate; Glycerol 3-phosphate; Gondoyl-CoA; Hydrogen Ion; LysoPA(20:1(11Z)/0:0); NAD; NADH; PA(20:1(11Z)/24:0); Phosphate; Tetracosanoyl-CoA  ; TG(20:1(11Z)/24:0/18:3(9Z,12Z,15Z)); Water; α-Linolenoyl-CoA

Description:
A triglyceride (TG, triacylglycerol, TAG, or triacylglyceride) is an ester derived from glycerol and three fatty acids. Triglycerides are the main constituents of body fat in humans and other animals, as well as vegetable fat. They are also present in the blood to enable the bidirectional transference of adipose fat and blood glucose from the liver, and are a major component of human skin oils. (Wikipedia) De novo biosynthesis of triglycerides is also known as the phosphatidic acid pathway, and it is mainly associated with the liver and adipose tissue. All membrane-localized enzymes are coloured dark green in the image. First, dihydroxyacetone phosphate (or glycerone phosphate) from glycolysis is used by the cytosolic enzyme glycerol-3-phosphate dehydrogenase [NAD(+)] to synthesize sn-glycerol 3-phosphate. Second, the mitochondrial outer membrane enzyme glycerol-3-phosphate acyltransferase esterifies an acyl-group to the sn-1 position of sn-glycerol 3-phosphate to form 1-acyl-sn-glycerol 3-phosphate (lysophosphatidic acid or LPA). The next three steps are localized to the endoplasmic reticulum membrane. The enzyme 1-acyl-sn-glycerol-3-phosphate acyltransferase converts LPA into phosphatidic acid (1,2-diacyl-sn-glycerol 3-phosphate) by esterifying an acyl-group to the sn-2 position of the glycerol backbone. Next, magnesium-dependent phosphatidate phosphatase catalyzes the conversion of phosphatidic acid into diacylglycerol. Last, the enzyme diacylglycerol O-acyltransferase synthesizes triacylglycerol from diacylglycerol and a fatty acyl-CoA.